One subsystem of output_orthofinder_from_IAI1 (PaulineGHG/aucomana), a genome-scale metabolic model of an organism or community that the file does not name: 3 reactions and 6 genes.

- (R)-3-hydroxybutanoate + NAD+ <=> acetoacetate + NADH + H+ in the cytosol. putative D-beta-hydroxybutyrate dehydrogenase, encoded by LF82_320.
- succinyl-CoA + acetoacetate <=> succinate + acetoacetyl-CoA in the cytosol. succinyl-CoA:3-ketoacid-coenzyme A transferase, encoded by (LF82_0188) or (LF82_0185).
- 2 acetyl-CoA <=> CoA + acetoacetyl-CoA in the cytosol. Acetyl-CoA acetyltransferase, encoded by (LF82_0613) or (LF82_3647) or (LF82_0618).

Subsystem: ketolysis